Aminoacyl-tRNA biosynthesis - Acetobacter pasteurianus IFO 3283-22
KEGG pathway apq00970
Organism: Acetobacter pasteurianus IFO 3283-22 (Prokaryotes > Bacteria > Alphaproteobacteria > Acetobacter)
Projected from a reference pathway through KEGG orthologs, so not all of it need apply to this organism.
Class: Genetic Information Processing > Translation

Reactions:
L-Tyrosine => L-Tyrosyl-tRNA(Tyr). ATP + L-Tyrosine + tRNA(Tyr) <=> AMP + Diphosphate + L-Tyrosyl-tRNA(Tyr) (R02918, EC 6.1.1.1). Catalysed by tyrosyl-tRNA synthetase: APA22_25860.
L-Alanine => L-Alanyl-tRNA. ATP + L-Alanine + tRNA(Ala) <=> AMP + Diphosphate + L-Alanyl-tRNA (R03038, EC 6.1.1.7). Catalysed by alanyl-tRNA synthetase: APA22_07840.
L-Arginine => L-Arginyl-tRNA(Arg). ATP + L-Arginine + tRNA(Arg) <=> AMP + Diphosphate + L-Arginyl-tRNA(Arg) (R03646, EC 6.1.1.19). Catalysed by arginyl-tRNA synthetase: APA22_21180.
L-Asparaginyl-tRNA(Asn) => L-Aspartyl-tRNA(Asn). L-Asparaginyl-tRNA(Asn) + L-Glutamate + Orthophosphate + ADP <=> L-Aspartyl-tRNA(Asn) + L-Glutamine + ATP + H2O (R04212, EC 6.3.5.6). Catalysed by aspartyl-tRNA(Asn)/glutamyl-tRNA(Gln) amidotransferase subunit A: APA22_12870, APA22_25370, APA22_20770; aspartyl-tRNA(Asn)/glutamyl-tRNA(Gln) amidotransferase subunit B: APA22_25380; aspartyl-tRNA(Asn)/glutamyl-tRNA(Gln) amidotransferase subunit C: APA22_25360.
L-Cysteine => L-Cysteinyl-tRNA(Cys). ATP + L-Cysteine + tRNA(Cys) <=> AMP + Diphosphate + L-Cysteinyl-tRNA(Cys) (R03650, EC 6.1.1.16). Catalysed by cysteinyl-tRNA synthetase: APA22_26050.
Glutaminyl-tRNA => L-Glutamyl-tRNA(Gln). Glutaminyl-tRNA + L-Glutamate + Orthophosphate + ADP <=> L-Glutamyl-tRNA(Gln) + L-Glutamine + ATP + H2O (R03905, EC 6.3.5.7). Catalysed by aspartyl-tRNA(Asn)/glutamyl-tRNA(Gln) amidotransferase subunit A: APA22_12870, APA22_25370, APA22_20770; aspartyl-tRNA(Asn)/glutamyl-tRNA(Gln) amidotransferase subunit B: APA22_25380; aspartyl-tRNA(Asn)/glutamyl-tRNA(Gln) amidotransferase subunit C: APA22_25360.
Glycine => Glycyl-tRNA(Gly). ATP + Glycine + tRNA(Gly) <=> AMP + Diphosphate + Glycyl-tRNA(Gly) (R03654, EC 6.1.1.14). Catalysed by glycyl-tRNA synthetase alpha chain: APA22_03010; glycyl-tRNA synthetase beta chain: APA22_03000.
L-Histidine => L-Histidyl-tRNA(His). ATP + L-Histidine + tRNA(His) <=> AMP + Diphosphate + L-Histidyl-tRNA(His) (R03655, EC 6.1.1.21). Catalysed by histidyl-tRNA synthetase: APA22_11310.
L-Isoleucine => L-Isoleucyl-tRNA(Ile). ATP + L-Isoleucine + tRNA(Ile) <=> AMP + Diphosphate + L-Isoleucyl-tRNA(Ile) (R03656, EC 6.1.1.5). Catalysed by isoleucyl-tRNA synthetase: APA22_07380.
L-Leucine => L-Leucyl-tRNA. ATP + L-Leucine + tRNA(Leu) <=> AMP + Diphosphate + L-Leucyl-tRNA (R03657, EC 6.1.1.4). Catalysed by leucyl-tRNA synthetase: APA22_25480.
L-Lysine => L-Lysyl-tRNA. ATP + L-Lysine + tRNA(Lys) <=> AMP + Diphosphate + L-Lysyl-tRNA (R03658, EC 6.1.1.6). Catalysed by lysyl-tRNA synthetase, class I: APA22_07920.
L-Methionine => L-Methionyl-tRNA. ATP + L-Methionine + tRNA(Met) <=> AMP + Diphosphate + L-Methionyl-tRNA (R03659, EC 6.1.1.10). Catalysed by methionyl-tRNA synthetase: APA22_11470.
L-Methionyl-tRNA + 10-Formyltetrahydrofolate <=> Tetrahydrofolate + N-Formylmethionyl-tRNA (R03940, EC 2.1.2.9). Catalysed by methionyl-tRNA formyltransferase: APA22_06730.
L-Phenylalanine => L-Phenylalanyl-tRNA(Phe). ATP + L-Phenylalanine + tRNA(Phe) <=> AMP + Diphosphate + L-Phenylalanyl-tRNA(Phe) (R03660, EC 6.1.1.20). Catalysed by phenylalanyl-tRNA synthetase alpha chain: APA22_10320; phenylalanyl-tRNA synthetase beta chain: APA22_10330.
L-Proline => L-Prolyl-tRNA(Pro). ATP + L-Proline + tRNA(Pro) <=> AMP + Diphosphate + L-Prolyl-tRNA(Pro) (R03661, EC 6.1.1.15). Catalysed by prolyl-tRNA synthetase: APA22_16270.
L-Serine => L-Seryl-tRNA(Ser). ATP + L-Serine + tRNA(Ser) <=> AMP + Diphosphate + L-Seryl-tRNA(Ser) (R03662, EC 6.1.1.11). Catalysed by seryl-tRNA synthetase: APA22_21120.
L-Threonine => L-Threonyl-tRNA(Thr). ATP + L-Threonine + tRNA(Thr) <=> AMP + Diphosphate + L-Threonyl-tRNA(Thr) (R03663, EC 6.1.1.3). Catalysed by threonyl-tRNA synthetase: APA22_19680.
L-Tryptophan => L-Tryptophanyl-tRNA(Trp). ATP + L-Tryptophan + tRNA(Trp) <=> AMP + Diphosphate + L-Tryptophanyl-tRNA(Trp) (R03664, EC 6.1.1.2). Catalysed by tryptophanyl-tRNA synthetase: APA22_15010.
L-Valine => L-Valyl-tRNA(Val). ATP + L-Valine + tRNA(Val) <=> AMP + Diphosphate + L-Valyl-tRNA(Val) (R03665, EC 6.1.1.9). Catalysed by valyl-tRNA synthetase: APA22_12410.
L-Aspartate => L-Aspartyl-tRNA(Asp). tRNA(Asp) + L-Aspartate + ATP <=> L-Aspartyl-tRNA(Asp) + Diphosphate + AMP (R05577, EC 6.1.1.12). Catalysed by aspartyl-tRNA synthetase: APA22_03690.
L-Glutamate => L-Glutamyl-tRNA(Glu). tRNA(Glu) + L-Glutamate + ATP <=> L-Glutamyl-tRNA(Glu) + Diphosphate + AMP (R05578, EC 6.1.1.17). Catalysed by glutamyl-tRNA synthetase: APA22_07620, APA22_19180.
L-Serine => L-Seryl-tRNA(Sec). ATP + L-Serine + tRNA(Sec) <=> AMP + Diphosphate + L-Seryl-tRNA(Sec) (R08218, EC 6.1.1.11). Catalysed by seryl-tRNA synthetase: APA22_21120.

Other genes on the map:
APA22_14400: tRNA-Ala [K14218]
APA22_16000: tRNA-Ala [K14218]
APA22_21000: tRNA-Ala [K14218]
APA22_24110: tRNA-Ala [K14218]
APA22_25540: tRNA-Ala [K14218]
APA22_04780: tRNA-Ala [K14218]
APA22_26810: tRNA-Ala [K14218]
APA22_17610: tRNA-Arg [K14219]
APA22_21070: tRNA-Arg [K14219]
APA22_22730: tRNA-Arg [K14219]
APA22_19510: tRNA-Asn [K14220]
APA22_02070: tRNA-Asp [K14221]
APA22_12450: tRNA-Cys [K14222]
APA22_26430: tRNA-Gln [K14223]
APA22_14870: tRNA-Gln [K14223]
APA22_21950: tRNA-Glu [K14224]
APA22_23280: tRNA-Glu [K14224]
APA22_01150: tRNA-Gly [K14225]
APA22_06990: tRNA-Gly [K14225]
APA22_26500: tRNA-Gly [K14225]
APA22_06280: tRNA-His [K14226]
APA22_14410: tRNA-Ile [K14227]
APA22_25550: tRNA-Ile [K14227]
APA22_24120: tRNA-Ile [K14227]
APA22_21010: tRNA-Ile [K14227]
APA22_16010: tRNA-Ile [K14227]
APA22_01820: tRNA-Leu [K14228]
APA22_00220: tRNA-Leu [K14228]
APA22_11160: tRNA-Leu [K14228]
APA22_16510: tRNA-Leu [K14228]
APA22_19840: tRNA-Leu [K14228]
APA22_24290: tRNA-Lys [K14229]
APA22_26630: tRNA-Lys [K14229]
APA22_14370: tRNA-Met [K14230]
APA22_24080: tRNA-Met [K14230]
APA22_15970: tRNA-Met [K14230]
APA22_20970: tRNA-Met [K14230]
APA22_25510: tRNA-Met [K14230]
APA22_02110: tRNA-Met [K14230]
APA22_11360: tRNA-Met [K14230]
APA22_19940: tRNA-Phe [K14231]
APA22_17630: tRNA-Pro [K14232]
APA22_16970: tRNA-Pro [K14232]
APA22_26730: tRNA-Pro [K14232]
APA22_21720: tRNA-Ser [K14233]
APA22_25390: tRNA-Ser [K14233]
APA22_18800: tRNA-Ser [K14233]
APA22_17800: tRNA-Ser [K14233]
APA22_25750: tRNA-Thr [K14234]
APA22_26060: tRNA-Thr [K14234]
APA22_24560: tRNA-Thr [K14234]
APA22_01140: tRNA-Trp [K14235]
APA22_08550: tRNA-Tyr [K14236]
APA22_03360: tRNA-Val [K14237]
APA22_15030: tRNA-Val [K14237]
APA22_16440: tRNA-Val [K14237]
APA22_16450: tRNA-Val [K14237]
